One subsystem of SRR9220806.asm1 (Gibbons-Lab/2021_microbiome_course_data), a genome-scale metabolic model of an organism or community that the file does not name: 25 reactions and 27 genes.
The model file names no subsystems; reactions are grouped by the subsystem or pathway that their identifiers have in BiGG, VMH, KEGG or MetaCyc, so a group may be only a fragment of its pathway.

1. Alcohol dehydrogenase (ethanol, NADP), EC 1.1.1.1, 1.1.1.184, 1.1.1.2, 1.1.1.21, 1.1.1.71
   Ethanol + Nicotinamide adenine dinucleotide phosphate <=> Acetaldehyde + H+ + Nicotinamide adenine dinucleotide phosphate - reduced  (cytosol)
   Genes: k141_12_123 or k141_18_210 or k141_18_545

2. Enolase, EC 4.2.1.11
   D-Glycerate 2-phosphate <=> H2O + Phosphoenolpyruvate  (cytosol)
   Genes: k141_18_398

3. Pyruvate kinase, EC 2.7.1.40
   ADP + H+ + Phosphoenolpyruvate => ATP + Pyruvate  (cytosol)
   Genes: k141_18_364

4. L-lactate dehydrogenase, EC 1.1.1.27
   L-Lactate + Nicotinamide adenine dinucleotide <=> H+ + Nicotinamide adenine dinucleotide - reduced + Pyruvate  (cytosol)
   Genes: k141_16_96 or k141_1_36

5. Pyruvate dehydrogenase, EC 1.2.1.51, 1.2.4.1, 1.8.1.4, 2.3.1.12
   Coenzyme A + Nicotinamide adenine dinucleotide + Pyruvate => Acetyl-CoA + CO2 + Nicotinamide adenine dinucleotide - reduced  (cytosol)
   Genes: k141_18_61

6. Phosphoenolpyruvate synthase, EC 2.7.9.2
   ATP + H2O + Pyruvate => AMP + 2 H+ + Phosphoenolpyruvate + Phosphate  (cytosol)
   Genes: k141_14_132

7. Fructose-bisphosphate aldolase, EC 4.1.2.13
   D-Fructose 1,6-bisphosphate <=> Dihydroxyacetone phosphate + Glyceraldehyde 3-phosphate  (cytosol)
   Genes: k141_1_77

8. Triose-phosphate isomerase, EC 5.3.1.1
   Dihydroxyacetone phosphate <=> Glyceraldehyde 3-phosphate  (cytosol)
   Genes: k141_18_183 or k141_18_184

9. Glyceraldehyde-3-phosphate dehydrogenase, EC 1.2.1.12, 1.2.1.59
   Glyceraldehyde 3-phosphate + Nicotinamide adenine dinucleotide + Phosphate <=> 3-Phospho-D-glyceroyl phosphate + H+ + Nicotinamide adenine dinucleotide - reduced  (cytosol)
   Genes: k141_16_59

10. Glyceraldehyde-3-phosphate dehydrogenase (NAD(P)+) (phosphorylating), EC 1.2.1.13, 1.2.1.59
   3-Phospho-D-glyceroyl phosphate + H+ + Nicotinamide adenine dinucleotide phosphate - reduced => Glyceraldehyde 3-phosphate + Nicotinamide adenine dinucleotide phosphate + Phosphate  (cytosol)
   Genes: k141_16_59

11. Phosphoglycerate kinase, EC 2.7.2.3
   3-Phospho-D-glycerate + ATP <=> 3-Phospho-D-glyceroyl phosphate + ADP  (cytosol)
   Genes: k141_18_184

12. Fructose-bisphosphatase, EC 3.1.3.11
   D-Fructose 1,6-bisphosphate + H2O => D-Fructose 6-phosphate + Phosphate  (cytosol)
   Genes: k141_18_10

13. Glucose 6 phosphate isomerase, EC 5.3.1.9
   Beta D glucose 6 phosphate <=> D-Fructose 6-phosphate  (cytosol)
   Genes: k141_14_72

14. Glucose-6-phosphate isomerase, EC 5.3.1.9
   D-Glucose 6-phosphate <=> D-Fructose 6-phosphate  (cytosol)
   Genes: k141_14_72

15. Glucose-6-phosphateisomerase,glycosome
   Alpha-D-glucose 6 phosphate <=> D-Fructose 6-phosphate  (cytosol)
   Genes: k141_14_72

16. Glucose-1-phosphatase, EC 3.1.3.10
   D-Glucose 1-phosphate + H2O => D-Glucose + Phosphate  (cytosol)
   Genes: k141_18_10 or k141_18_245 or k141_18_95

17. Hexokinase (D-glucose:ATP), EC 2.7.1.1, 2.7.1.2
   ATP + D-Glucose => ADP + D-Glucose 6-phosphate + H+  (cytosol)
   Genes: k141_16_74 or k141_18_48 or k141_4_24 or k141_4_28

18. Glucose-6-phosphate phosphatase, EC 3.1.3.58, 3.1.3.9
   D-Glucose 6-phosphate + H2O => D-Glucose + Phosphate  (cytosol)
   Genes: k141_18_48 or k141_18_95

19. Glucose-1-phosphatase, EC 3.1.3.10
   D-Glucose 1-phosphate + H2O => D-Glucose + Phosphate  (periplasm)
   Genes: k141_8_18

20. Glycine-cleavage complex, EC 1.8.1.4
   Dihydrolipolprotein H2S2X + Nicotinamide adenine dinucleotide => H+ + Lipoylprotein S2X + Nicotinamide adenine dinucleotide - reduced  (cytosol)
   Genes: k141_12_55 or k141_18_61

21. Glucose-1-phosphate adenylyltransferase, EC 2.7.7.27
   ATP + D-Glucose 1-phosphate + H+ => ADPglucose + Diphosphate  (cytosol)
   Genes: k141_18_309

22. Glucokinase/hexokinase (glc-A)
   ATP + Alpha D-glucose => ADP + Alpha-D-glucose 6 phosphate + H+  (cytosol)
   Genes: k141_4_28

23. Phosphoglycerate mutase, EC 5.4.2.1, 5.4.2.11, 5.4.2.12
   D-Glycerate 2-phosphate <=> 3-Phospho-D-glycerate  (cytosol)
   Genes: k141_13_81

24. 1,4-alpha-glucan branching enzyme (glycogen -> bglycogen), EC 2.4.1.18
   Glycogen C6H10O5 => Branching glycogen  (cytosol)
   Genes: k141_18_375

25. Glycogen debranching enzyme (bglycogen -> glycogen), EC 2.4.1.18
   Branching glycogen => Glycogen C6H10O5  (cytosol)
   Genes: k141_18_346

Subsystem: Glycolysis / Gluconeogenesis